Pathway: Lipopolysaccharide biosynthesis - Helicobacter pylori oki673
KEGG pathway hpyg00540
Organism: Helicobacter pylori oki673 (Prokaryotes > Bacteria > Campylobacterota > Helicobacter)
The steps and any description are KEGG's general ones. This genome's genes are matched to them by orthology.
Only part of this genome's gene assignments is listed here.
Class: Metabolism > Glycan biosynthesis and metabolism

[KDO2-lipid A biosynthesis, Raetz pathway, LpxL-LpxM type (module M00060, partly present)]
1. UDP-N-acetyl-alpha-D-glucosamine => UDP-3-O-(3-hydroxytetradecanoyl)-N-acetylglucosamine. (3R)-3-Hydroxytetradecanoyl-[acyl-carrier protein] + UDP-N-acetyl-alpha-D-glucosamine <=> Acyl-carrier protein + UDP-3-O-(3-hydroxytetradecanoyl)-N-acetylglucosamine (R04567, EC 2.3.1.129). Catalysed by UDP-N-acetylglucosamine acyltransferase: HPOKI673_06920.
2. UDP-3-O-(3-hydroxytetradecanoyl)-N-acetylglucosamine => UDP-3-O-(3-hydroxytetradecanoyl)-D-glucosamine. UDP-3-O-(3-hydroxytetradecanoyl)-N-acetylglucosamine + H2O <=> UDP-3-O-(3-hydroxytetradecanoyl)-D-glucosamine + Acetate (R04587, EC 3.5.1.108). Catalysed by UDP-3-O-[3-hydroxymyristoyl] N-acetylglucosamine deacetylase: HPOKI673_02080.
3. UDP-3-O-(3-hydroxytetradecanoyl)-D-glucosamine => UDP-2,3-bis(3-hydroxytetradecanoyl)glucosamine. UDP-3-O-(3-hydroxytetradecanoyl)-D-glucosamine + (3R)-3-Hydroxytetradecanoyl-[acyl-carrier protein] <=> UDP-2,3-bis(3-hydroxytetradecanoyl)glucosamine + Acyl-carrier protein (R04550, EC 2.3.1.191). Catalysed by UDP-3-O-[3-hydroxymyristoyl] glucosamine N-acyltransferase: HPOKI673_01055.
4. UDP-2,3-bis(3-hydroxytetradecanoyl)glucosamine => Lipid X. UDP-2,3-bis(3-hydroxytetradecanoyl)glucosamine + H2O <=> UMP + Lipid X (R04549, EC 3.6.1.54). Catalysed by UDP-2,3-diacylglucosamine hydrolase: HPOKI673_05250.
5. UDP-2,3-bis(3-hydroxytetradecanoyl)glucosamine + Lipid X => Lipid A disaccharide. UDP-2,3-bis(3-hydroxytetradecanoyl)glucosamine + Lipid X <=> UDP + Lipid A disaccharide (R04606, EC 2.4.1.182). Catalysed by lipid-A-disaccharide synthase: HPOKI673_04400.
6. Lipid A disaccharide => 2,3,2'3'-Tetrakis(3-hydroxytetradecanoyl)-D-glucosaminyl-1,6-beta-D-glucosamine 1,4'-bisphosphate. ATP + Lipid A disaccharide <=> ADP + 2,3,2'3'-Tetrakis(3-hydroxytetradecanoyl)-D-glucosaminyl-1,6-beta-D-glucosamine 1,4'-bisphosphate (R04657, EC 2.7.1.130). Catalysed by tetraacyldisaccharide 4'-kinase: HPOKI673_01760.
7. 2,3,2'3'-Tetrakis(3-hydroxytetradecanoyl)-D-glucosaminyl-1,6-beta-D-glucosamine 1,4'-bisphosphate => 3-Deoxy-D-manno-octulosonyl-lipid IV(A). 2,3,2'3'-Tetrakis(3-hydroxytetradecanoyl)-D-glucosaminyl-1,6-beta-D-glucosamine 1,4'-bisphosphate + CMP-3-deoxy-D-manno-octulosonate <=> 3-Deoxy-D-manno-octulosonyl-lipid IV(A) + CMP (R04658, EC 2.4.99.12). Catalysed by 3-deoxy-D-manno-octulosonic-acid transferase: HPOKI673_04870.
8. 3-Deoxy-D-manno-octulosonyl-lipid IV(A) => KDO2-lipid IVA. 3-Deoxy-D-manno-octulosonyl-lipid IV(A) + CMP-3-deoxy-D-manno-octulosonate <=> KDO2-lipid IVA + CMP (R05074, EC 2.4.99.13). Catalysed by 3-deoxy-D-manno-octulosonic-acid transferase: HPOKI673_04870.
9. KDO2-lipid IVA => Lauroyl-KDO2-lipid IV(A). Dodecanoyl-[acyl-carrier protein] + KDO2-lipid IVA <=> Lauroyl-KDO2-lipid IV(A) + Acyl-carrier protein (R05146, EC 2.3.1.241). Catalysed by Kdo2-lipid IVA lauroyltransferase/acyltransferase: HPOKI673_01515.
10. Lauroyl-KDO2-lipid IV(A) => KDO2-lipid A. Reaction R05075.

[Further reactions]
1-Dephospho-KDO2-lipid A => 1-PEtN-KDO2-lipid A. Phosphatidylethanolamine + 1-Dephospho-KDO2-lipid A <=> Diacylglycerol + 1-PEtN-KDO2-lipid A (R12202, EC 2.7.8.43). Catalysed by lipid A ethanolaminephosphotransferase: HPOKI673_07920.
1-PEtN-KDO2-lipid A => 1-PEtN-KDO-lipid A. 1-PEtN-KDO2-lipid A + H2O <=> 1-PEtN-KDO-lipid A + 3-Deoxy-D-manno-octulosonate (R12219, EC 3.2.1.144). Catalysed by 3-deoxy-D-manno-octulosonic acid-hydrolase: HPOKI673_02945.
4'-Dephosphorylated 1-PEtN-KDO-lipid A => H. pylori KDO-lipid A. 4'-Dephosphorylated 1-PEtN-KDO-lipid A + H2O <=> H. pylori KDO-lipid A + (R)-3-(Tetradecanoyloxy)hexadecanoic acid (R12204, EC 3.1.1.-). Catalysed by lipid A 3-O-deacylase: HPOKI673_03510.
KDO2-lipid A => KDO2-lipid A 1-(2-aminoethyl diphosphate). Phosphatidylethanolamine + KDO2-lipid A <=> Diacylglycerol + KDO2-lipid A 1-(2-aminoethyl diphosphate) (R11555, EC 2.7.8.43). Catalysed by lipid A ethanolaminephosphotransferase: HPOKI673_07920.
KDO2-lipid A 1-(2-aminoethyl diphosphate) => KDO2-lipid A 1,4'-bis(2-aminoethyl diphosphate). Phosphatidylethanolamine + KDO2-lipid A 1-(2-aminoethyl diphosphate) <=> Diacylglycerol + KDO2-lipid A 1,4'-bis(2-aminoethyl diphosphate) (R11557, EC 2.7.8.43). Catalysed by lipid A ethanolaminephosphotransferase: HPOKI673_07920.
KDO2-lipid A => 3'-O-Deacylated KDO2-lipid A. KDO2-lipid A + H2O <=> 3'-O-Deacylated KDO2-lipid A + (R)-3-(Tetradecanoyloxy)tetradecanoic acid (R12196, EC 3.1.1.-). Catalysed by lipid A 3-O-deacylase: HPOKI673_03510.
Octadecanoyl-[acyl-carrier protein] + H. pylori KDO2-lipid IVA <=> Stearoyl-KDO2-lipid IVA + Acyl-carrier protein (R12193, EC 2.3.1.-). Catalysed by Kdo2-lipid IVA lauroyltransferase/acyltransferase: HPOKI673_01515.
Stearoyl-KDO2-lipid IVA => H. pylori KDO2-lipid A. Tetradecanoyl-[acp] + Stearoyl-KDO2-lipid IVA <=> H. pylori KDO2-lipid A + Acyl-carrier protein (R12194, EC 2.3.1.-). Catalysed by Kdo2-lipid IVA 3' secondary acyltransferase: HPOKI673_01465.
3-Deoxy-D-manno-octulosonyl-lipid IV(A) + CMP-3-deoxy-D-manno-octulosonate <=> Di[3-deoxy-D-manno-octulosonyl]-lipid IV(A) + CMP (R06285, EC 2.4.99.13). Catalysed by 3-deoxy-D-manno-octulosonic-acid transferase: HPOKI673_04870.

[Other genes on the map]
HPOKI673_01510: glycosyl transferase family 1 [K02841; EC 2.4.99.23]
HPOKI673_05950: ADP-heptose--LPS heptosyltransferase [K02843; EC 2.4.99.24]
HPOKI673_00875: lipopolysaccharide 1,2-glucosyltransferase [K03279; EC 2.4.1.58]
HPOKI673_07040: lipopolysaccharide 1,2-glucosyltransferase [K03279; EC 2.4.1.58]

[Modules complete in this genome]
KDO2-lipid A biosynthesis, Raetz pathway, non-LpxL-LpxM type (M00866)
